EMBL GEMs Lactobacillus camelliae DSM 22697 JCM 13995: Tyrosine, Tryptophan, and Phenylalanine Metabolism
Organism: Lactobacillus camelliae DSM 22697 JCM 13995
10 reactions and 7 genes.
The model file names no subsystems; reactions are grouped by the subsystem or pathway that their identifiers have in BiGG, VMH, KEGG or MetaCyc, so a group may be only a fragment of its pathway.

1. Anthranilate synthase, EC 4.1.3.27
   Chorismate + L-Glutamine => Anthranilate + L-Glutamate + H+ + Pyruvate  (cytosol)
   Genes: WP_054663117.1 or WP_054665201.1

2. Anthranilate phosphoribosyltransferase, EC 2.4.2.18
   Anthranilate + 5-Phospho-alpha-D-ribose 1-diphosphate => Diphosphate + N-(5-Phospho-D-ribosyl)anthranilate  (cytosol)

3. Phosphoribosylanthranilate isomerase (irreversible), EC 5.3.1.24
   N-(5-Phospho-D-ribosyl)anthranilate => 1-(2-Carboxyphenylamino)-1-deoxy-D-ribulose 5-phosphate  (cytosol)
   Genes: WP_054663123.1

4. Indole-3-glycerol-phosphate synthase, EC 4.1.1.48
   1-(2-Carboxyphenylamino)-1-deoxy-D-ribulose 5-phosphate + H+ => C'-(3-Indolyl)-glycerol 3-phosphate + CO2 + H2O  (cytosol)
   Genes: WP_054663117.1

5. Tryptophan synthase (indoleglycerol phosphate), EC 4.2.1.20
   C'-(3-Indolyl)-glycerol 3-phosphate + L-Serine => Glyceraldehyde 3-phosphate + H2O + L-Tryptophan  (cytosol)
   Genes: (WP_054661565.1 and WP_082397727.1) or (WP_054663129.1 and WP_082397727.1)

6. Tryptophan synthase (indoleglycerol phosphate), EC 4.2.1.20
   C'-(3-Indolyl)-glycerol 3-phosphate => Glyceraldehyde 3-phosphate + Indole  (cytosol)
   Genes: WP_054663129.1

7. Tryptophan synthase (indole), EC 4.2.1.20
   Indole + L-Serine => H2O + L-Tryptophan  (cytosol)
   Genes: WP_082397727.1

8. Phenylalanine transaminase, EC 2.6.1.9
   2-Oxoglutarate + L-Phenylalanine <=> L-Glutamate + Phenylpyruvate  (cytosol)

9. Chorismate mutase, EC 5.4.99.5
   Chorismate => Prephenate  (cytosol)
   Genes: WP_054664554.1

10. Prephenate dehydratase, EC 4.2.1.91
   H+ + Prephenate => CO2 + H2O + Phenylpyruvate  (cytosol)